283165.4 (emmamglass/PATHGENN): genome-scale metabolic model of Bartonella quintana str. Toulouse
File 283165.4.sbml in the GitHub repository emmamglass/PATHGENN.

The model has 933 reactions, 1009 metabolites and 563 genes. Metabolites by compartment: cytosol 965, extracellular 44.
The model file names no subsystems; reactions are grouped by the subsystem or pathway that their identifiers have in BiGG, VMH, KEGG or MetaCyc, so a group may be only a fragment of its pathway.

Subsystems (reactions, genes):
- Reactions with no subsystem: 129, 96
- Purine metabolism: 71, 74
- Fatty acid biosynthesis: 45, 18
- Pyrimidine metabolism: 45, 51
- Exchange and demand reactions: 45, 0
- Transport: 39, 0
- Arginine and proline metabolism: 27, 22
- Glycolysis / Gluconeogenesis: 21, 25
- Porphyrin and chlorophyll metabolism: 21, 25
- Metabolism of xenobiotics by cytochrome P450: 20, 2
- Aminoacyl-tRNA biosynthesis: 19, 24
- Ubiquinone and other terpenoid-quinone biosynthesis: 18, 12
- Glycine, serine and threonine metabolism: 16, 25
- Valine, leucine and isoleucine degradation: 16, 7
- Pentose phosphate pathway: 13, 15
- Cysteine and methionine metabolism: 13, 11
- One carbon pool by folate: 13, 11
- Pantothenate and CoA biosynthesis: 13, 19
- Phenylalanine, tyrosine and tryptophan biosynthesis: 12, 17
- Citrate cycle (TCA cycle): 12, 16
- Glycerophospholipid metabolism: 12, 9
- Histidine metabolism: 11, 3
- Vitamin B6 metabolism: 10, 10
- Lipopolysaccharide biosynthesis: 10, 11
- Alanine, aspartate and glutamate metabolism: 10, 17
- Phenylalanine metabolism: 10, 13
- Thiamine metabolism: 10, 11
- Nicotinate and nicotinamide metabolism: 10, 9
- Terpenoid backbone biosynthesis: 9, 8
- Lysine biosynthesis: 9, 13
- Amino sugar and nucleotide sugar metabolism: 9, 8
- Valine, leucine and isoleucine biosynthesis: 9, 12
- Riboflavin metabolism: 9, 6
- Pyruvate metabolism: 8, 10
- Folate biosynthesis: 8, 3
- Peptidoglycan biosynthesis: 7, 11
- Selenocompound metabolism: 7, 15
- Nitrogen metabolism: 7, 7
- Fatty Acid Degradation: 7, 6
- Fatty acid elongation: 7, 2
- Glutathione metabolism: 6, 8
- Aminobenzoate degradation: 5, 4
- Fructose and mannose metabolism: 5, 5
- Naphthalene degradation: 5, 2
- Fluorobenzoate degradation: 5, 1
- Drug metabolism - cytochrome P450: 4, 2
- Inositol phosphate metabolism: 4, 4
- Glyoxylate and dicarboxylate metabolism: 4, 9
- beta-Alanine metabolism: 4, 5
- Tryptophan metabolism: 4, 4
- Biotin metabolism: 4, 4
- Starch and sucrose metabolism: 4, 4
- Glycerolipid metabolism: 4, 5
- Methane metabolism: 4, 4
- Chloroalkane and chloroalkene degradation: 4, 3
- Limonene and pinene degradation: 4, 3
- Xylene degradation: 4, 1
- D-Glutamine and D-glutamate metabolism: 3, 3
- fatty acid beta-oxidation II (peroxisome): 3, 2
- Carotenoid biosynthesis: 3, 1
- Monoterpenoid biosynthesis: 3, 1
- Steroid biosynthesis: 3, 0
- Drug metabolism - other enzymes: 2, 4
- Polyketide sugar unit biosynthesis: 2, 1
- Carbon fixation in photosynthetic organisms: 2, 2
- D-Alanine metabolism: 2, 3
- molybdenum cofactor biosynthesis: 2, 3
- Benzoate degradation: 2, 1
- Lysine degradation: 2, 2
- Lipoic acid metabolism: 2, 2
- Pentose and glucuronate interconversions: 2, 2
- Sphingolipid metabolism: 2, 2
- Propanoate metabolism: 2, 1
- superpathway of seleno-compound metabolism: 1, 1
- C5-Branched dibasic acid metabolism: 1, 2
- Biosynthesis of vancomycin group antibiotics: 1, 1
- cyanate degradation: 1, 2
- Streptomycin biosynthesis: 1, 3
- pyruvate fermentation to acetate and lactate I: 1, 5
- superpathway of cytosolic glycolysis (plants), pyruvate dehydrogenase and TCA cycle: 1, 4
- Styrene degradation: 1, 2
- glycerol degradation V: 1, 1
- Biosynthesis of ansamycins: 1, 1
- Biosynthesis of unsaturated fatty acids: 1, 3
- Galactose metabolism: 1, 1
- superpathway of (Kdo)2-lipid A biosynthesis: 1, 1
- Tyrosine metabolism: 1, 1
- Retinol metabolism: 1, 1
- Dioxin degradation: 1, 1
- Polycyclic aromatic hydrocarbon degradation: 1, 1
- Geraniol degradation: 1, 1
- unsaturated, even numbered fatty acid beta-oxidation: 1, 2
- Kdo transfer to lipid IVA III (Chlamydia): 1, 1
- Penicillin and cephalosporin biosynthesis: 1, 1
- Zeatin biosynthesis: 1, 1
- beta-alanine biosynthesis II: 1, 1
- Ether lipid metabolism: 1, 1
- Chlorocyclohexane and chlorobenzene degradation: 1, 1
- Steroid hormone biosynthesis: 1, 1
- Insect hormone biosynthesis: 1, 1
- Ascorbate and aldarate metabolism: 1, 1
- L-histidine degradation VI: 1, 0
- iron reduction and absorption: 1, 0
- lovastatin biosynthesis: 1, 0
- superpathway of coenzyme A biosynthesis III (mammals): 1, 0
- superpathway of phospholipid biosynthesis I (bacteria): 1, 0
- indolmycin biosynthesis: 1, 0
- nitrate reduction II (assimilatory): 1, 0

Biomass reaction Biomass Reaction: 0.4 Protein biosynthesis + 0.15 RNA transcription + 0.05 DNA replication + 0.05 Lipid + 0.2 Cofactor Pool + 20 H2O + 20 ATP => Biomass + 20 ADP + 20 Phosphate